Organism: Bos taurus
Category: Metabolic

## Summary
A triglyceride (TG, triacylglycerol, TAG, or triacylglyceride) is an ester derived from glycerol and three fatty acids. Triglycerides are the main constituents of body fat in humans and other animals, as well as vegetable fat. They are also present in the blood to enable the bidirectional transference of adipose fat and blood glucose from the liver, and are a major component of human skin oils (Wikipedia). De novo biosynthesis of triglycerides is also known as the phosphatidic acid pathway, and it is mainly associated with the liver and adipose tissue. All membrane-localized enzymes are coloured dark green in the image. First, dihydroxyacetone phosphate (or glycerone phosphate) from glycolysis is used by the cytosolic enzyme glycerol-3-phosphate dehydrogenase [NAD(+)] to synthesize sn-glycerol 3-phosphate. Second, the mitochondrial outer membrane enzyme glycerol-3-phosphate acyltransferase esterifies an acyl-group to the sn-1 position of sn-glycerol 3-phosphate to form 1-acyl-sn-glycerol 3-phosphate (lysophosphatidic acid or LPA). The next three steps are localized to the endoplasmic reticulum membrane. The enzyme 1-acyl-sn-glycerol-3-phosphate acyltransferase converts LPA into phosphatidic acid (1,2-diacyl-sn-glycerol 3-phosphate) by esterifying an acyl-group to the sn-2 position of the glycerol backbone. Next, magnesium-dependent phosphatidate phosphatase catalyzes the conversion of phosphatidic acid into diacylglycerol. Last, the enzyme diacylglycerol O-acyltransferase synthesizes triacylglycerol from diacylglycerol and a fatty acyl-CoA.

## Proteins
Glycerol-3-phosphate dehydrogenase [NAD(+)], cytoplasmic (GPD1, Q5EA88); Dihydroxyacetone phosphate acyltransferase (GNPAT, A4IF87); Lipin 1 (LPIN1, E1BPE8); Diacylglycerol O-acyltransferase 1 (DGAT1, Q8MK44); 1-acyl-sn-glycerol-3-phosphate acyltransferase alpha (AGPAT1, Q95JH2)

## Metabolites
Anteisoheneicosanoyl-CoA; Coenzyme A; DG(a-21:0/13:0/0:0); Dihydroxyacetone phosphate; Glycerol 3-phosphate; Hydrogen Ion; Isoheptadecanoyl-CoA; LPA(a-21:0/0:0); NAD; NADH; PA(a-21:0/13:0); Phosphate; TG(a-21:0/13:0/i-17:0); Tridecanoyl-CoA; Water

## Reactions
1. NADH + Dihydroxyacetone phosphate + Hydrogen Ion => NAD + Glycerol 3-phosphate; catalyst: Glycerol-3-phosphate dehydrogenase [NAD(+)], cytoplasmic (GPD1)
2. Anteisoheneicosanoyl-CoA + Glycerol 3-phosphate => Coenzyme A + LPA(a-21:0/0:0); catalyst: Dihydroxyacetone phosphate acyltransferase (GNPAT)
3. Transport: LPA(a-21:0/0:0) [Mitochondrial Outer Membrane] => LPA(a-21:0/0:0) [Endoplasmic Reticulum Membrane]
4. Tridecanoyl-CoA + LPA(a-21:0/0:0) => Coenzyme A + PA(a-21:0/13:0); catalyst: 1-acyl-sn-glycerol-3-phosphate acyltransferase alpha (AGPAT1)
5. PA(a-21:0/13:0) + Water => DG(a-21:0/13:0/0:0) + Phosphate; catalyst: Lipin 1 (LPIN1)
6. DG(a-21:0/13:0/0:0) + Isoheptadecanoyl-CoA => Coenzyme A + TG(a-21:0/13:0/i-17:0); catalyst: Diacylglycerol O-acyltransferase 1 (DGAT1)

## Linked pathways
Glycolysis via Dihydroxyacetone phosphate

Pathway: De Novo Triacylglycerol Biosynthesis TG(a-21:0/13:0/i-17:0) (SMP0110405, PW111448)